One subsystem of EMBL GEMs Papillibacter cinnamivorans DSM 12816, a genome-scale metabolic model of Papillibacter cinnamivorans DSM 12816: 54 reactions and 61 genes.
The model file names no subsystems; reactions are grouped by the subsystem or pathway that their identifiers have in BiGG, VMH, KEGG or MetaCyc, so a group may be only a fragment of its pathway.

- H+ [extracellular space] + 2-Phosphoglycolate [extracellular space] <=> 2-Phosphoglycolate [cytosol] + H+ [cytosol]. 2 Phosphoglycolate transport inout via proton symport, no gene assigned.
- 4-Hydroxy-L-threonine [extracellular space] <=> 4-Hydroxy-L-threonine [periplasm]. 4-hydroxy-L-threonine transport, no gene assigned.
- ATP [cytosol] + H2O [cytosol] + L-Alanine [extracellular space] => ADP [cytosol] + L-Alanine [cytosol] + H+ [cytosol] + Phosphate [cytosol]. L-alanine transport via ABC system, encoded by WP_084233363.1 and WP_084233547.1 and WP_084234062.1 and WP_084234063.1 and WP_084234064.1.
- Beta-Alanine [extracellular space] + H+ [extracellular space] => Beta-Alanine [cytosol] + H+ [cytosol]. Beta Alanine transport in via proton symport, encoded by WP_084235220.1.
- ATP [cytosol] + Cadmium [cytosol] + H2O [cytosol] => ADP [cytosol] + H+ [cytosol] + Phosphate [cytosol] + Cadmium [extracellular space]. Cadmium transport out via ABC system (EC 3.6.3.46), encoded by WP_047389426.1 or WP_077316324.1.
- ATP [cytosol] + H2O [cytosol] + Choline [extracellular space] => ADP [cytosol] + Choline [cytosol] + H+ [cytosol] + Phosphate [cytosol]. Choline transport via ABC system, encoded by WP_084235499.1 and WP_084235500.1 and WP_084235501.1 and WP_084235502.1.
- Citrate [extracellular space] + H+ [extracellular space] + Magnesium [extracellular space] => Citrate [cytosol] + H+ [cytosol] + Magnesium [cytosol]. Citrate transport in via Mg complex, encoded by WP_084234069.1.
- Citrate [extracellular space] + H+ [extracellular space] + Mn2+ [extracellular space] => Citrate [cytosol] + H+ [cytosol] + Mn2+ [cytosol]. Citrate transport in via Mn complex, encoded by WP_084234069.1.
- Citrate [extracellular space] + H+ [extracellular space] + Nickel [extracellular space] => Citrate [cytosol] + H+ [cytosol] + Nickel [cytosol]. Citrate transport in via Ni complex, encoded by WP_084234069.1.
- Citrate [extracellular space] + Co2+ [extracellular space] + H+ [extracellular space] => Citrate [cytosol] + Co2+ [cytosol] + H+ [cytosol]. Citrate transport in via Co complex, encoded by WP_084234069.1.
- Citrate [extracellular space] + H+ [extracellular space] + Zinc [extracellular space] => Citrate [cytosol] + H+ [cytosol] + Zinc [cytosol]. Citrate transport in via Zn complex, encoded by WP_084234069.1.
- ATP [cytosol] + H2O [cytosol] + Co2+ [extracellular space] => ADP [cytosol] + Co2+ [cytosol] + H+ [cytosol] + Phosphate [cytosol]. Cobalt transport via ABC system, encoded by WP_084234745.1 and WP_084234746.1 and WP_084234747.1.
- ATP [cytosol] + Cu2+ [cytosol] + H2O [cytosol] => ADP [cytosol] + H+ [cytosol] + Phosphate [cytosol] + Cu2+ [extracellular space]. Copper export via ATPase (EC 3.6.3.4), encoded by WP_084233749.1.
- D-Alanine [extracellular space] + H+ [extracellular space] <=> D-Alanine [cytosol] + H+ [cytosol]. D-alanine transport via proton symport, encoded by WP_084233451.1.
- Dodecanoate (n-C12:0) [periplasm] + H+ [periplasm] => Dodecanoate (n-C12:0) [cytosol] + H+ [cytosol]. Dodecanoate transport via proton symport, no gene assigned.
- ATP [cytosol] + H2O [cytosol] + Cys-Gly [extracellular space] => ADP [cytosol] + Cys-Gly [cytosol] + H+ [cytosol] + Phosphate [cytosol]. Dipeptide transport via ABC system  cgly, encoded by WP_084234092.1 and WP_084234096.1 and WP_084234097.1 and WP_084234383.1.
- H+ [extracellular space] + D-Serine [extracellular space] <=> H+ [cytosol] + D-Serine [cytosol]. D-serine transport via proton symport, encoded by WP_084233451.1.
- ATP [cytosol] + H2O [cytosol] + Fe2+ [extracellular space] => ADP [cytosol] + Fe2+ [cytosol] + H+ [cytosol] + Phosphate [cytosol]. Iron (II) transport via ABC system, encoded by WP_084234993.1 or WP_084235083.1 or WP_084235334.1 or (WP_084234628.1 and WP_084235335.1).
- H+ [extracellular space] + Folate [extracellular space] <=> H+ [cytosol] + Folate [cytosol]. Folate transport via proton simport, no gene assigned.
- D-Glucuronate [extracellular space] + H+ [extracellular space] <=> D-Glucuronate [cytosol] + H+ [cytosol]. D-glucuronate transport via proton symport, reversible, no gene assigned.
- ATP [cytosol] + H2O [cytosol] + L-Glutamine [extracellular space] => ADP [cytosol] + L-Glutamine [cytosol] + H+ [cytosol] + Phosphate [cytosol]. L-glutamine transport via ABC system (EC 3.6.3.21), encoded by WP_084235667.1 and WP_084235668.1 and WP_084235669.1 and WP_084235672.1.
- ATP [cytosol] + H2O [cytosol] + L-Glutamate [extracellular space] => ADP [cytosol] + L-Glutamate [cytosol] + H+ [cytosol] + Phosphate [cytosol]. L-glutamate transport via ABC system (EC 3.6.3.21), encoded by WP_084235036.1 and WP_084235633.1.
- Glycine betaine [extracellular space] + H+ [extracellular space] <=> Glycine betaine [cytosol] + H+ [cytosol]. Glycine betaine transport via proton symport, reversible, no gene assigned.
- H+ [periplasm] + Hexadecanoate (n-C16:0) [periplasm] => H+ [cytosol] + Hexadecanoate (n-C16:0) [cytosol]. Hexadecanoate transport via proton symport, no gene assigned.
- H+ [extracellular space] + L-Histidine [extracellular space] <=> H+ [cytosol] + L-Histidine [cytosol]. L histidine reversible transport via proton symport, encoded by WP_084234622.1 or WP_084235220.1.
- H+ [extracellular space] + Magnesium [extracellular space] + Isocitrate [extracellular space] => H+ [cytosol] + Isocitrate [cytosol] + Magnesium [cytosol]. Isocitrate transport in via Mg complex, encoded by WP_084234069.1.
- ATP [cytosol] + H2O [cytosol] + L-Isoleucine [extracellular space] => ADP [cytosol] + H+ [cytosol] + L-Isoleucine [cytosol] + Phosphate [cytosol]. L-isoleucine transport via ABC system, encoded by WP_084233363.1 and WP_084233547.1 and WP_084234062.1 and WP_084234063.1 and WP_084234064.1.
- H+ [extracellular space] + L-Isoleucine [extracellular space] <=> H+ [cytosol] + L-Isoleucine [cytosol]. L isoleucine reversible transport via proton symport, encoded by WP_084234053.1 and WP_084234054.1.
- ATP [cytosol] + H2O [cytosol] + L-Leucine [extracellular space] => ADP [cytosol] + H+ [cytosol] + L-Leucine [cytosol] + Phosphate [cytosol]. L-leucine transport via ABC system, encoded by WP_084233363.1 and WP_084233547.1 and WP_084234062.1 and WP_084234063.1 and WP_084234064.1.
- H+ [extracellular space] + L-Leucine [extracellular space] <=> H+ [cytosol] + L-Leucine [cytosol]. L leucine reversible transport via proton symport, encoded by WP_084234053.1 and WP_084234054.1.
- ATP [cytosol] + H2O [cytosol] + Maltoheptaose [extracellular space] => ADP [cytosol] + H+ [cytosol] + Maltoheptaose [cytosol] + Phosphate [cytosol]. MALTHPabc, no gene assigned.
- H+ [extracellular space] + D-Mannose 1-phosphate [extracellular space] <=> H+ [cytosol] + D-Mannose 1-phosphate [cytosol]. MAN1P transport inout via proton symport, no gene assigned.
- ATP [cytosol] + H2O [cytosol] + L-Methionine [extracellular space] => ADP [cytosol] + H+ [cytosol] + L-Methionine [cytosol] + Phosphate [cytosol]. L-methionine transport via ABC system, encoded by WP_084234648.1 and WP_084234649.1 and WP_084234720.1.
- ATP [cytosol] + H2O [cytosol] + Magnesium [extracellular space] => ADP [cytosol] + H+ [cytosol] + Magnesium [cytosol] + Phosphate [cytosol]. Magnesium transport via ABC system (EC 3.6.3.2), encoded by WP_084233550.1 or WP_084233775.1.
- H+ [periplasm] + Ammonium [periplasm] => H+ [cytosol] + Ammonium [cytosol]. Ammonia ireversible transport (periplasm), encoded by WP_084234339.1.
- H+ [extracellular space] + Nitrite [extracellular space] <=> H+ [cytosol] + Nitrite [cytosol]. Nitrite transport in via proton symport, reversible, no gene assigned.
- H+ [periplasm] + Undecaprenyl diphosphate galactose-rhamnose-mannose-abequose-acetyl [cytosol] => H+ [cytosol] + Undecaprenyl diphosphate galactose-rhamnose-mannose-abequose-acetyl [periplasm]. O-antigen unit (O5) translocase, no gene assigned.
- Undecaprenyl diphosphate galactose-rhamnose-mannose-abequose-acetyl [periplasm] => Undecaprenyl diphosphate galactose-rhamnose-mannose-abequose-acetyl [extracellular space]. O-antigen unit (O5) translocase, no gene assigned.
- H+ [periplasm] + Octadecanoate (n-C18:0) [periplasm] => H+ [cytosol] + Octadecanoate (n-C18:0) [cytosol]. Octadecanoate transport via proton symport, no gene assigned.
- H+ [periplasm] + Octadecenoate (n-C18:1) [periplasm] => H+ [cytosol] + Octadecenoate (n-C18:1) [cytosol]. Octadecenoate transport via proton symport, no gene assigned.
- ATP [cytosol] + H2O [cytosol] + Phosphate [extracellular space] => ADP [cytosol] + H+ [cytosol] + 2 Phosphate [cytosol]. Phosphate transport via ABC system (EC 3.6.3.27), encoded by WP_084233198.1 or WP_084234283.1 or (WP_084233201.1 and WP_084234280.1 and WP_084234282.1 and WP_084234283.1).
- H+ [extracellular space] + Riboflavin [extracellular space] => H+ [cytosol] + Riboflavin [cytosol]. Riboflavin transport in via proton symport, encoded by WP_084233490.1.
- H+ [extracellular space] + Sulfate [extracellular space] => H+ [cytosol] + Sulfate [cytosol]. Sulfate transport in via proton symport, no gene assigned.
- ATP [cytosol] + H2O [cytosol] + Spermidine [extracellular space] => ADP [cytosol] + H+ [cytosol] + Phosphate [cytosol] + Spermidine [cytosol]. Spermidine transport via ABC system (EC 3.6.3.31), encoded by WP_084233162.1 and WP_084233163.1 and WP_084233530.1 and WP_084233531.1.
- Sulfur [extracellular space] <=> Sulfur [cytosol]. Sulfur diffusion, spontaneous (no gene).
- Succinate [cytosol] + L-tartrate [extracellular space] <=> L-tartrate [cytosol] + Succinate [extracellular space]. Tartrate/succinate antiporter, encoded by WP_084233698.1.
- ATP [cytosol] + H2O [cytosol] + Taurine [extracellular space] => ADP [cytosol] + H+ [cytosol] + Phosphate [cytosol] + Taurine [cytosol]. Taurine transport via ABC system (EC 3.6.3.36), encoded by WP_084234055.1 and WP_084234056.1 and WP_084234057.1.
- H+ [periplasm] + Tetradecanoate (n-C14:0) [periplasm] => H+ [cytosol] + Tetradecanoate (n-C14:0) [cytosol]. Tetradecanoate transport via proton symport, no gene assigned.
- H+ [extracellular space] + Uracil [extracellular space] => H+ [cytosol] + Uracil [cytosol]. Uracil transport in via proton symport, encoded by WP_084233805.1.
- ATP [cytosol] + H2O [cytosol] + L-Valine [extracellular space] => ADP [cytosol] + H+ [cytosol] + Phosphate [cytosol] + L-Valine [cytosol]. L-valine transport via ABC system, encoded by WP_084233363.1 and WP_084233547.1 and WP_084234062.1 and WP_084234063.1 and WP_084234064.1.
- H+ [extracellular space] + L-Valine [extracellular space] <=> H+ [cytosol] + L-Valine [cytosol]. L valine reversible transport via proton symport, encoded by WP_084234053.1 and WP_084234054.1.
- ATP [cytosol] + H2O [cytosol] + Zinc [extracellular space] => ADP [cytosol] + H+ [cytosol] + Phosphate [cytosol] + Zinc [cytosol]. Zinc transport via ABC system (EC 3.6.3.5), encoded by WP_084234703.1 and WP_084234704.1 and WP_084234705.1.
- ATP [cytosol] + Calcium [cytosol] + H2O [cytosol] => ADP [cytosol] + H+ [cytosol] + Phosphate [cytosol] + Calcium [extracellular space]. Calcium efflux  via ABC system (EC 3.6.3, 3.6.3.8), encoded by WP_084235644.1.
- Calcium [extracellular space] + Citrate [extracellular space] + H+ [extracellular space] => Calcium [cytosol] + Citrate [cytosol] + H+ [cytosol]. Citrate transport in via Ca complex, encoded by WP_084234069.1.

Subsystem: Transport